AGORA2 Bacillus cereus R309803: Glycerophospholipid metabolism (part 2 of 2)
Organism: Bacillus cereus R309803
203 reactions and 84 genes.

101. isotetradecanoyl-1-acylglycerol-3-phosphate O-acyltransferase, EC 2.3.1.51
   1-isotetradecanoyl-sn-glycerol 3-phosphate (12-methyl-tridecanoyl, iso-C14) + fa1coa,Iso-C14:0 CoA Isotetradecanoyl-CoA => CoA + H+ + 1,2-diisotetradecanoyl-sn-glycerol 3-phosphate (12-methyl-tridecanoyl, iso-C14)  (cytosol)
   Genes: WP_000616597.1 or WP_000277792.1 or BCERE0009_RS00840 or BCERE0009_RS09840

102. isotetradecanoyl-phosphatidate cytidylyltransferase, EC 2.7.7.41
   CTP + H+ + 1,2-diisotetradecanoyl-sn-glycerol 3-phosphate (12-methyl-tridecanoyl, iso-C14) => CDP-1,2-diisotetradecanoylglycerol (12-methyl-tridecanoyl, iso-C14) + Diphosphate  (cytosol)
   Genes: BCERE0009_RS17620 or WP_000813585.1

103. isotetradecanoyl-CDPdiacylglycerolsn-glycerol-3-phosphate 3-phosphatidyltransferase, EC 2.7.8.5
   CDP-1,2-diisotetradecanoylglycerol (12-methyl-tridecanoyl, iso-C14) + Glycerol 3-phosphate => CMP + H+ + Phosphatidylglycerophosphate (12-methyltridecanoyl, iso-C14)  (cytosol)
   Genes: BCERE0009_RS17425 or WP_001052981.1

104. isotetradecanoyl-Phosphatidylglycerophosphate phosphohydrolase, EC 3.1.3.27
   H2O + Phosphatidylglycerophosphate (12-methyltridecanoyl, iso-C14) => Phosphatidylglycerol (12-methyltridecanoyl, iso-C14) + phosphate  (cytosol)
   Genes: WP_000665105.1 or (BCERE0009_RS05850 or BCERE0009_RS22515 or BCERE0009_RS10440)

105. isotetradecanoyl-CDPdiacylglycerol-serine O-phosphatidyltransferase, EC 2.7.8.8
   CDP-1,2-diisotetradecanoylglycerol (12-methyl-tridecanoyl, iso-C14) + L-serine => CMP + H+ + Phosphatidylserine (12-methyl-tridecanoyl, iso-C14)  (cytosol)
   Genes: WP_000285417.1 or BCERE0009_RS04440 or BCERE0009_RS07080 or WP_002017669.1

106. isotetradecanoyl-phosphatidylserine decarboxylase, EC 4.1.1.65
   H+ + Phosphatidylserine (12-methyl-tridecanoyl, iso-C14) => CO2 + Phosphatidylethanolamine (12-methyl-tridecanoyl, iso-C14)  (cytosol)
   Genes: WP_001254983.1 or BCERE0009_RS20180

107. isopentadecanoyl-glycerol-3-phosphate O-acyltransferase, EC 2.3.1.15
   Glycerol 3-phosphate + H+ + fa3coa,Iso-C15:0 CoA Isopentadecanoyl-CoA => 1-isopentadecanoyl-sn-glycerol 3-phosphate (13-methyl-tetradecanoyl, iso-C15) + CoA  (cytosol)
   Genes: (WP_000610784.1 or WP_000258973.1) or (BCERE0009_RS17775 and BCERE0009_RS16645)

108. isopentadecanoyl-1-acylglycerol-3-phosphate O-acyltransferase, EC 2.3.1.51
   1-isopentadecanoyl-sn-glycerol 3-phosphate (13-methyl-tetradecanoyl, iso-C15) + fa3coa,Iso-C15:0 CoA Isopentadecanoyl-CoA => CoA + H+ + 1,2-diisopentadecanoyl-sn-glycerol 3-phosphate (13-methyl-tetradecanoyl, iso-C15)  (cytosol)
   Genes: WP_000616597.1 or BCERE0009_RS09840 or BCERE0009_RS00840 or WP_000277792.1

109. isopentadecanoyl-phosphatidate cytidylyltransferase, EC 2.7.7.41
   CTP + H+ + 1,2-diisopentadecanoyl-sn-glycerol 3-phosphate (13-methyl-tetradecanoyl, iso-C15) => CDP-1,2-diisopentadecanoylglycerol (13-methyl-tetradecanoyl, iso-C15) + Diphosphate  (cytosol)
   Genes: WP_000813585.1 or BCERE0009_RS17620

110. isopentadecanoyl-CDPdiacylglycerolsn-glycerol-3-phosphate 3-phosphatidyltransferase, EC 2.7.8.5
   CDP-1,2-diisopentadecanoylglycerol (13-methyl-tetradecanoyl, iso-C15) + Glycerol 3-phosphate => CMP + H+ + Phosphatidylglycerophosphate (13-methyltetradecanoyl, iso-C15)  (cytosol)
   Genes: WP_001052981.1 or BCERE0009_RS17425

111. isopentadecanoyl-Phosphatidylglycerophosphate phosphohydrolase, EC 3.1.3.27
   H2O + Phosphatidylglycerophosphate (13-methyltetradecanoyl, iso-C15) => Phosphatidylglycerol (13-methyltetradecanoyl, iso-C15) + phosphate  (cytosol)
   Genes: WP_000665105.1 or (BCERE0009_RS05850 or BCERE0009_RS22515 or BCERE0009_RS10440)

112. isopentadecanoyl-CDPdiacylglycerol-serine O-phosphatidyltransferase, EC 2.7.8.8
   CDP-1,2-diisopentadecanoylglycerol (13-methyl-tetradecanoyl, iso-C15) + L-serine => CMP + H+ + Phosphatidylserine (13-methyl-tetradecanoyl, iso-C15)  (cytosol)
   Genes: WP_000285417.1 or BCERE0009_RS07080 or WP_002017669.1 or BCERE0009_RS04440

113. isopentadecanoyl-phosphatidylserine decarboxylase, EC 4.1.1.65
   H+ + Phosphatidylserine (13-methyl-tetradecanoyl, iso-C15) => CO2 + Phosphatidylethanolamine (13-methyl-tetradecanoyl, iso-C15)  (cytosol)
   Genes: WP_001254983.1 or BCERE0009_RS20180

114. isohexadecanoyl-glycerol-3-phosphate O-acyltransferase, EC 2.3.1.15
   Glycerol 3-phosphate + H+ + fa6coa,Iso-C16:0 CoA Isohexadecanoyl-CoA => 1-isohexadecanoyl-sn-glycerol 3-phosphate (14-methyl-pentadecanoyl, iso-C16) + CoA  (cytosol)
   Genes: (WP_000610784.1 or WP_000258973.1) or (BCERE0009_RS17775 and BCERE0009_RS16645)

115. isohexadecanoyl-1-acylglycerol-3-phosphate O-acyltransferase, EC 2.3.1.51
   1-isohexadecanoyl-sn-glycerol 3-phosphate (14-methyl-pentadecanoyl, iso-C16) + fa6coa,Iso-C16:0 CoA Isohexadecanoyl-CoA => CoA + H+ + 1,2-diisohexadecanoyl-sn-glycerol 3-phosphate (14-methyl-pentadecanoyl, iso-C16)  (cytosol)
   Genes: WP_000616597.1 or WP_000277792.1 or BCERE0009_RS00840 or BCERE0009_RS09840

116. isohexadecanoyl-phosphatidate cytidylyltransferase, EC 2.7.7.41
   CTP + H+ + 1,2-diisohexadecanoyl-sn-glycerol 3-phosphate (14-methyl-pentadecanoyl, iso-C16) => CDP-1,2-diisohexadecanoylglycerol (14-methyl-pentadecanoyl, iso-C16) + Diphosphate  (cytosol)
   Genes: WP_000813585.1 or BCERE0009_RS17620

117. isohexadecanoyl-CDPdiacylglycerolsn-glycerol-3-phosphate 3-phosphatidyltransferase, EC 2.7.8.5
   CDP-1,2-diisohexadecanoylglycerol (14-methyl-pentadecanoyl, iso-C16) + Glycerol 3-phosphate => CMP + H+ + Phosphatidylglycerophosphate (14-methylpentadecanoyl, iso-C16)  (cytosol)
   Genes: BCERE0009_RS17425 or WP_001052981.1

118. isohexadecanoyl-Phosphatidylglycerophosphate phosphohydrolase, EC 3.1.3.27
   H2O + Phosphatidylglycerophosphate (14-methylpentadecanoyl, iso-C16) => Phosphatidylglycerol (14-methylpentadecanoyl, iso-C16) + phosphate  (cytosol)
   Genes: WP_000665105.1 or (BCERE0009_RS22515 or BCERE0009_RS05850 or BCERE0009_RS10440)

119. isohexadecanoyl-CDPdiacylglycerol-serine O-phosphatidyltransferase, EC 2.7.8.8
   CDP-1,2-diisohexadecanoylglycerol (14-methyl-pentadecanoyl, iso-C16) + L-serine => CMP + H+ + Phosphatidylserine (14-methyl-pentadecanoyl, iso-C16)  (cytosol)
   Genes: WP_002017669.1 or BCERE0009_RS07080 or BCERE0009_RS04440 or WP_000285417.1

120. isohexadecanoyl-phosphatidylserine decarboxylase, EC 4.1.1.65
   H+ + Phosphatidylserine (14-methyl-pentadecanoyl, iso-C16) => CO2 + Phosphatidylethanolamine (14-methyl-pentadecanoyl, iso-C16)  (cytosol)
   Genes: BCERE0009_RS20180 or WP_001254983.1

121. isoheptadecanoyl-glycerol-3-phosphate O-acyltransferase, EC 2.3.1.15
   Glycerol 3-phosphate + fa11coa, Iso-C17:0 CoA Isoheptadecanoyl-CoA => 1-isoheptadecanoyl-sn-glycerol 3-phosphate (15-methyl-hexadecanoyl, iso-C17) + CoA  (cytosol)
   Genes: (WP_000610784.1 or WP_000258973.1) or (BCERE0009_RS17775 and BCERE0009_RS16645)

122. isoheptadecanoyl-1-acylglycerol-3-phosphate O-acyltransferase, EC 2.3.1.51
   1-isoheptadecanoyl-sn-glycerol 3-phosphate (15-methyl-hexadecanoyl, iso-C17) + fa11coa, Iso-C17:0 CoA Isoheptadecanoyl-CoA => CoA + 1,2-diisoheptadecanoyl-sn-glycerol 3-phosphate (15-methyl-hexadecanoyl, iso-C17)  (cytosol)
   Genes: BCERE0009_RS09840 or BCERE0009_RS00840 or WP_000277792.1 or WP_000616597.1

123. isoheptadecanoyl-phosphatidate cytidylyltransferase, EC 2.7.7.41
   CTP + H+ + 1,2-diisoheptadecanoyl-sn-glycerol 3-phosphate (15-methyl-hexadecanoyl, iso-C17) => CDP-1,2-diisoheptadecanoylglycerol (15-methyl-hexadecanoyl, iso-C17) + Diphosphate  (cytosol)
   Genes: BCERE0009_RS17620 or WP_000813585.1

124. isoheptadecanoyl-CDPdiacylglycerolsn-glycerol-3-phosphate 3-phosphatidyltransferase, EC 2.7.8.5
   CDP-1,2-diisoheptadecanoylglycerol (15-methyl-hexadecanoyl, iso-C17) + Glycerol 3-phosphate => CMP + H+ + Phosphatidylglycerophosphate (15-methyl-hexadecanoyl, iso-C17)  (cytosol)
   Genes: BCERE0009_RS17425 or WP_001052981.1

125. isoheptadecanoyl-Phosphatidylglycerophosphate phosphohydrolase, EC 3.1.3.27
   H2O + Phosphatidylglycerophosphate (15-methyl-hexadecanoyl, iso-C17) => Phosphatidylglycerol (15-methyl-hexadecanoyl, iso-C17) + phosphate  (cytosol)
   Genes: WP_000665105.1 or (BCERE0009_RS05850 or BCERE0009_RS22515 or BCERE0009_RS10440)

126. isoheptadecanoyl-CDPdiacylglycerol-serine O-phosphatidyltransferase, EC 2.7.8.8
   CDP-1,2-diisoheptadecanoylglycerol (15-methyl-hexadecanoyl, iso-C17) + L-serine => CMP + H+ + Phosphatidylserine (15-methyl-hexadecanoyl, iso-C17)  (cytosol)
   Genes: WP_002017669.1 or BCERE0009_RS07080 or BCERE0009_RS04440 or WP_000285417.1

127. isoheptadecanoyl-phosphatidylserine decarboxylase, EC 4.1.1.65
   H+ + Phosphatidylserine (15-methyl-hexadecanoyl, iso-C17) => CO2 + Phosphatidylethanolamine (15-methyl-hexadecanoyl, iso-C17)  (cytosol)
   Genes: WP_001254983.1 or BCERE0009_RS20180

128. isoheptadecanoyl-phosphatidic acid phosphatase, EC 3.1.3.4
   H2O + 1,2-diisoheptadecanoyl-sn-glycerol 3-phosphate (15-methyl-hexadecanoyl, iso-C17) => 1,2-Diisoheptadecanoyl-sn-glycerol + phosphate  (cytosol)

129. isoheptadecanoyl-Diacylglycerol kinase, EC 2.7.1.107
   1,2-Diisoheptadecanoyl-sn-glycerol + ATP => ADP + H+ + 1,2-diisoheptadecanoyl-sn-glycerol 3-phosphate (15-methyl-hexadecanoyl, iso-C17)  (cytosol)
   Genes: BCERE0009_RS19605 or WP_000715472.1 or WP_000977672.1 or WP_000085796.1

130. glycerol-3-phosphate cytidylyltransferase, EC 2.7.7.39
   CTP + Glycerol 3-phosphate + H+ => CDPglycerol + Diphosphate  (cytosol)

131. Glycerol-3-Phosphate Dehydrogenase (NAD), EC 1.1.1.94
   Glycerol 3-phosphate + NAD+ <=> Dihydroxyacetone phosphate + H+ + NADH  (cytosol)
   Genes: BCERE0009_RS06650 or BCERE0009_RS06650

132. Alkaline Phosphatase, EC 3.1.3.1
   Dihydroxyacetone phosphate + H2O => glycerone + phosphate  (cytosol)
   Genes: WP_000435010.1 or WP_000750582.1 or WP_000455360.1 or WP_000714899.1 or WP_001132349.1 or BCERE0009_RS20290 or WP_000454874.1 or BCERE0009_RS13065

133. dihydroxyacetone kinase, EC 2.7.1.29
   ATP + glycerone => ADP + Dihydroxyacetone phosphate + H+  (cytosol)
   Genes: BCERE0009_RS28555

134. Acyl-CoA:glycerone-phosphate O-acyltransferase
   Acyl coenzyme A + Dihydroxyacetone phosphate <=> 1-acylglycerone 3-phosphate(2-) + CoA + H+  (cytosol)
   Genes: BCERE0009_RS25580 or WP_001121548.1

135. glycerol-3-phosphate dehydrogenase (NADP), EC 1.1.1.94
   Glycerol 3-phosphate + NADP+ => Dihydroxyacetone phosphate + H+ + NADPH  (cytosol)
   Genes: BCERE0009_RS06650 or BCERE0009_RS06650

136. glycerol-3-phosphate dehydrogenase (ubiquinone-8), EC 1.1.99.5
   Glycerol 3-phosphate + Ubiquinone-8 => Dihydroxyacetone phosphate + Ubiquinol-8  (cytosol)
   Genes: WP_000161781.1 or WP_000672837.1

137. glycerol-3-phosphate dehydrogenase (menaquinone-8), EC 1.1.99.5
   Glycerol 3-phosphate + Menaquinone 8 => Dihydroxyacetone phosphate + Menaquinol 8  (cytosol)
   Genes: BCERE0009_RS04520

138. glycerol-3-phosphate dehydrogenase (demethylmenaquinone-8), EC 1.1.99.5
   2-Demethylmenaquinone 8 + Glycerol 3-phosphate => 2-Demethylmenaquinol 8 + Dihydroxyacetone phosphate  (cytosol)
   Genes: BCERE0009_RS04520

139. glycerol 3 phosphate dehydrogenase FAD irreversible
   FAD + Glycerol 3-phosphate => Dihydroxyacetone phosphate + FADH2  (cytosol)
   Genes: BCERE0009_RS04520 or (WP_000161781.1 or WP_000672837.1)

140. Phosphatidylserine syntase (n-C14:0), EC 2.7.8.8
   CDP-1,2-ditetradecanoylglycerol + L-serine => CMP + H+ + phosphatidylserine (ditetradecanoyl, n-C14:0)  (cytosol)
   Genes: WP_000285417.1 or BCERE0009_RS07080 or WP_002017669.1 or BCERE0009_RS04440

141. Phosphatidylserine decarboxylase (n-C14:0), EC 4.1.1.65
   H+ + phosphatidylserine (ditetradecanoyl, n-C14:0) => CO2 + phosphatidylethanolamine (ditetradecanoyl, n-C14:0)  (cytosol)
   Genes: BCERE0009_RS20180 or WP_001254983.1

142. anteisopentadecanoyl-UDP-glucosyltransferase (monoglucosyl)
   1,2-Dianteisopentadecanoyl-sn-glycerol + UDPglucose <=> H+ + Monoglucosyl-1,2 dianteisopentadecanoylglycerol + UDP  (cytosol)
   Genes: BCERE0009_RS02145

143. anteisopentadecanoyl-UDP-glucosyltransferase (diglucosyl)
   Monoglucosyl-1,2 dianteisopentadecanoylglycerol + UDPglucose <=> Diglucosyl-1,2 dianteisopentadecanoylglycerol + H+ + UDP  (cytosol)
   Genes: BCERE0009_RS02145

144. apolipoprotein N acyl transferase, EC 2.3.1.-
   Acetyl-CoA + H2O + 2,3,4,5-Tetrahydrodipicolinate <=> N Acetyl L 2 amino 6 oxopimelate + CoA  (cytosol)
   Genes: 526968.3.4328.peg

145. 6-carboxyhexanoate-CoA ligase, EC 6.2.1.14
   ATP + CoA + Pimelate => AMP + Pimeloyl-CoA + Diphosphate  (cytosol)

146. CTP:D-fructose-6-phosphate 1-phosphotransferase
   CTP + D-Fructose 6-phosphate <=> CDP + D-Fructose 1,6-bisphosphate + H+  (cytosol)
   Genes: BCERE0009_RS00050 or BCERE0009_RS00045 or WP_000148213.1

147. 1,2-Diacyl-3-beta-D-galactosyl-sn-glycerol acylhydrolase
   D-Galactosyldiacylglycerol + 2 H2O <=> Galactosylglycerol + 2 R total + 2 H+  (cytosol)
   Genes: BCERE0009_RS11560

148. diacylglycerol kinase (n-C12:0), EC 2.7.1.107
   1,2-Diacyl-sn-glycerol (didodecanoyl, n-C12:0) + ATP => ADP + H+ + 1,2-didodecanoyl-sn-glycerol 3-phosphate  (cytosol)
   Genes: BCERE0009_RS19605 or WP_000977672.1 or WP_000715472.1 or WP_000085796.1

149. diacylglycerol kinase (n-C14:0), EC 2.7.1.107
   1,2-Diacyl-sn-glycerol (ditetradecanoyl, n-C14:0) + ATP => ADP + H+ + 1,2-ditetradecanoyl-sn-glycerol 3-phosphate  (cytosol)
   Genes: WP_000085796.1 or WP_000715472.1 or WP_000977672.1 or BCERE0009_RS19605

150. diacylglycerol kinase (n-C14:1), EC 2.7.1.107
   1,2-Diacyl-sn-glycerol (ditetradec-7-enoyl, n-C14:1) + ATP => ADP + H+ + 1,2-ditetradec-7-enoyl-sn-glycerol 3-phosphate  (cytosol)
   Genes: BCERE0009_RS19605 or WP_000085796.1 or WP_000977672.1 or WP_000715472.1

151. diacylglycerol kinase (n-C16:0), EC 2.7.1.107
   1,2-Diacyl-sn-glycerol (dihexadecanoyl, n-C16:0) + ATP => ADP + H+ + 1,2-dihexadecanoyl-sn-glycerol 3-phosphate  (cytosol)
   Genes: BCERE0009_RS19605 or WP_000977672.1 or WP_000715472.1 or WP_000085796.1

152. diacylglycerol kinase (n-C16:1), EC 2.7.1.107
   1,2-Diacyl-sn-glycerol (dihexadec-9-enoyl, n-C16:1) + ATP => ADP + H+ + 1,2-dihexadec-9-enoyl-sn-glycerol 3-phosphate  (cytosol)
   Genes: WP_000715472.1 or WP_000977672.1 or WP_000085796.1 or BCERE0009_RS19605

153. diacylglycerol kinase (n-C18:1), EC 2.7.1.107
   1,2-Diacyl-sn-glycerol (dioctadec-11-enoyl, n-C18:1) + ATP => ADP + H+ + 1,2-dioctadec-11-enoyl-sn-glycerol 3-phosphate  (cytosol)
   Genes: WP_000085796.1 or WP_000715472.1 or WP_000977672.1 or BCERE0009_RS19605

154. Ethanolamine-Phosphate Cytidylyltransferase, EC 2.7.7.14
   (2-Aminoethyl)phosphonate + CTP + H+ => CMP-2-aminoethylphosphonate + Diphosphate  (cytosol)
   Genes: BCERE0009_RS20210

155. Glycerophosphodiester Phosphodiesterase (Glycerophosphocholine), EC 3.1.4.2, 3.1.4.46
   sn-Glycero-3-phosphocholine + H2O => Choline + Glycerol 3-phosphate + H+  (cytosol)
   Genes: (BCERE0009_RS25345 or WP_001226314.1 or WP_000822965.1 or BCERE0009_RS02575 or WP_001164726.1 or BCERE0009_RS18625) or (BCERE0009_RS12425 or BCERE0009_RS15530)

156. Choline dehydrogenase (NADP)
   Choline + NADP+ <=> betaine aldehyde + H+ + NADPH  (cytosol)
   Genes: BCERE0009_RS14055 or WP_000645237.1 or BCERE0009_RS20395 or BCERE0009_RS09725 or WP_000644527.1 or BCERE0009_RS12480 or WP_001158510.1 or WP_000546051.1

157. Phosphatidylcholine:Sterol O-Acyltransferase, EC 2.3.1.43
   cholesterol + Phosphatidylcholine => lysophosphatidylcholine + cholesterol ester  (cytosol)
   Genes: BCERE0009_RS18855 or WP_001077301.1

158. Lysolecithin 2,3-acylmutase
   2-Acyl-Sn-Glycero-3-Phosphocholine <=> lysophosphatidylcholine  (cytosol)
   Genes: WP_000521488.1 or BCERE0009_RS01040

159. Lysoplasmalogen Ethanolamine Phosphohydrolase, EC 3.1.4.38
   1-(1-Alkenyl)-Sn-Glycero-3-Phosphoethanolamine + H2O => 1-(1-Alkenyl)-Sn-Glycerol + O-phosphonatoethanaminium(1-) + H+  (cytosol)
   Genes: WP_000676760.1

160. Phosphoethanolamine Cytidyltransferase, EC 2.7.7.14
   CTP + O-phosphonatoethanaminium(1-) + H+ => CDP-ethanolamine(1-) + Diphosphate  (cytosol)
   Genes: BCERE0009_RS20210

161. Alkyl Acylglycerol Phosphoethanolamine Transferase
   1-alkyl 2-acylglycerol + CDP-ethanolamine(1-) + H+ => 1-alkyl 2-acylglycerol 3-phosphoethanolamine + CMP + H2O  (cytosol)
   Genes: BCERE0009_RS18080 or WP_000893058.1

162. anteisopentadecanoyl-Diacylglycerol kinase, EC 2.7.1.107
   1,2-Dianteisopentadecanoyl-sn-glycerol + ATP => ADP + H+ + 1,2-dianteisopentadecanoyl-sn-glycerol 3-phosphate (12-methyl-tetradecanoyl, anteiso-C15)  (cytosol)
   Genes: BCERE0009_RS19605 or WP_000977672.1 or WP_000715472.1 or WP_000085796.1

163. isohexadecanoyl-Diacylglycerol kinase, EC 2.7.1.107
   1,2-Diisohexadecanoyl-sn-glycerol + ATP => ADP + H+ + 1,2-diisohexadecanoyl-sn-glycerol 3-phosphate (14-methyl-pentadecanoyl, iso-C16)  (cytosol)
   Genes: WP_000977672.1 or WP_000715472.1 or WP_000085796.1 or BCERE0009_RS19605

164. isopentadecanoyl-Diacylglycerol kinase, EC 2.7.1.107
   1,2-Diisopentadecanoyl-sn-glycerol + ATP => ADP + H+ + 1,2-diisopentadecanoyl-sn-glycerol 3-phosphate (13-methyl-tetradecanoyl, iso-C15)  (cytosol)
   Genes: WP_000085796.1 or WP_000715472.1 or WP_000977672.1 or BCERE0009_RS19605

165. isotetradecanoyl-Diacylglycerol kinase, EC 2.7.1.107
   1,2-Diisotetradecanoyl-sn-glycerol + ATP => ADP + H+ + 1,2-diisotetradecanoyl-sn-glycerol 3-phosphate (12-methyl-tridecanoyl, iso-C14)  (cytosol)
   Genes: BCERE0009_RS19605 or WP_000085796.1 or WP_000977672.1 or WP_000715472.1

166. Lysophospholipase L1 (2-acylglycerophosphoethanolamine, n-C12:0), EC 3.1.1.5
   1-Acyl-sn-glycero-3-phosphoethanolamine (n-C12:0) + H2O => laurate + sn-Glycero-3-phosphoethanolamine + H+  (cytosol)
   Genes: BCERE0009_RS22525 or BCERE0009_RS08395

167. Glycerophosphodiester phosphodiesterase (Glycerophosphoethanolamine), EC 3.1.4.46
   sn-Glycero-3-phosphoethanolamine + H2O => Ethanolamine + Glycerol 3-phosphate + H+  (cytosol)
   Genes: (BCERE0009_RS25345 or WP_001226314.1 or WP_000822965.1 or BCERE0009_RS18625 or WP_001164726.1 or BCERE0009_RS02575) or (BCERE0009_RS12425 or BCERE0009_RS15530)

168. Lysophospholipase L1 (2-acylglycerophosphoethanolamine, n-C14:0), EC 3.1.1.5
   1-Acyl-sn-glycero-3-phosphoethanolamine (n-C14:0) + H2O => sn-Glycero-3-phosphoethanolamine + H+ + tetradecanoate (n-C14:0)  (cytosol)
   Genes: BCERE0009_RS22525 or BCERE0009_RS08395

169. Lysophospholipase L1 (2-acylglycerophosphoethanolamine, n-C14:1), EC 3.1.1.5
   1-Acyl-sn-glycero-3-phosphoethanolamine (n-C14:1) + H2O => sn-Glycero-3-phosphoethanolamine + H+ + tetradecenoate (n-C14:1)  (cytosol)
   Genes: BCERE0009_RS22525 or BCERE0009_RS08395

170. Lysophospholipase L1 (2-acylglycerophosphoethanolamine, n-C16:0), EC 3.1.1.5
   1-Acyl-sn-glycero-3-phosphoethanolamine (n-C16:0) + H2O => sn-Glycero-3-phosphoethanolamine + H+ + Hexadecanoate (n-C16:0)  (cytosol)
   Genes: BCERE0009_RS08395 or BCERE0009_RS22525

171. Lysophospholipase L1 (2-acylglycerophosphoethanolamine, n-C16:1), EC 3.1.1.5
   1-Acyl-sn-glycero-3-phosphoethanolamine (n-C16:1) + H2O => sn-Glycero-3-phosphoethanolamine + H+ + Hexadecenoate (n-C16:1)  (cytosol)
   Genes: BCERE0009_RS22525 or BCERE0009_RS08395

172. Lysophospholipase L1 (2-acylglycerophosphoethanolamine, n-C18:0), EC 3.1.1.5
   1-Acyl-sn-glycero-3-phosphoethanolamine (n-C18:0) + H2O => sn-Glycero-3-phosphoethanolamine + H+ + octadecanoate (n-C18:0)  (cytosol)
   Genes: BCERE0009_RS08395 or BCERE0009_RS22525

173. Lysophospholipase L1 (2-acylglycerophosphoethanolamine, n-C18:1), EC 3.1.1.5
   1-Acyl-sn-glycero-3-phosphoethanolamine (n-C18:1) + H2O => sn-Glycero-3-phosphoethanolamine + H+ + octadecenoate (n-C18:1)  (cytosol)
   Genes: BCERE0009_RS08395 or BCERE0009_RS22525

174. Lysophospholipase L1 (2-acylglycerophosphoglycerol, n-C12:0), EC 3.1.1.5
   1-Acyl-sn-glycero-3-phosphoglycerol (n-C12:0) + H2O => laurate + Glycerophosphoglycerol + H+  (cytosol)
   Genes: BCERE0009_RS08395 or BCERE0009_RS22525

175. Glycerophosphodiester phosphodiesterase (Glycerophosphoglycerol), EC 3.1.4.46
   Glycerophosphoglycerol + H2O => Glycerol 3-phosphate + Glycerol + H+  (cytosol)
   Genes: (BCERE0009_RS25345 or WP_001226314.1 or WP_000822965.1 or BCERE0009_RS18625 or WP_001164726.1 or BCERE0009_RS02575) or (BCERE0009_RS12425 or BCERE0009_RS15530)

176. Lysophospholipase L1 (2-acylglycerophosphoglycerol, n-C14:0), EC 3.1.1.5
   1-Acyl-sn-glycero-3-phosphoglycerol (n-C14:0) + H2O => Glycerophosphoglycerol + H+ + tetradecanoate (n-C14:0)  (cytosol)
   Genes: BCERE0009_RS08395 or BCERE0009_RS22525

177. Lysophospholipase L1 (2-acylglycerophosphoglycerol, n-C14:1), EC 3.1.1.5
   1-Acyl-sn-glycero-3-phosphoglycerol (n-C14:1) + H2O => Glycerophosphoglycerol + H+ + tetradecenoate (n-C14:1)  (cytosol)
   Genes: BCERE0009_RS08395 or BCERE0009_RS22525

178. Lysophospholipase L1 (2-acylglycerophosphoglycerol, n-C16:0), EC 3.1.1.5
   1-Acyl-sn-glycero-3-phosphoglycerol (n-C16:0) + H2O => Glycerophosphoglycerol + H+ + Hexadecanoate (n-C16:0)  (cytosol)
   Genes: BCERE0009_RS22525 or BCERE0009_RS08395

179. Lysophospholipase L1 (2-acylglycerophosphoglycerol, n-C16:1), EC 3.1.1.5
   1-Acyl-sn-glycero-3-phosphoglycerol (n-C16:1) + H2O => Glycerophosphoglycerol + H+ + Hexadecenoate (n-C16:1)  (cytosol)
   Genes: BCERE0009_RS22525 or BCERE0009_RS08395

180. Lysophospholipase L1 (2-acylglycerophosphoglycerol, n-C18:0), EC 3.1.1.5
   1-Acyl-sn-glycero-3-phosphoglycerol (n-C18:0) + H2O => Glycerophosphoglycerol + H+ + octadecanoate (n-C18:0)  (cytosol)
   Genes: BCERE0009_RS08395 or BCERE0009_RS22525

181. Lysophospholipase L1 (2-acylglycerophosphoglycerol, n-C18:1), EC 3.1.1.5
   1-Acyl-sn-glycero-3-phosphoglycerol (n-C18:1) + H2O => Glycerophosphoglycerol + H+ + octadecenoate (n-C18:1)  (cytosol)
   Genes: BCERE0009_RS22525 or BCERE0009_RS08395

182. Lysophospholipase L2 (2-acylglycerophosphotidate, n-C12:0), EC 3.1.1.5
   2-dodecanoyl-sn-glycerol 3-phosphate + H2O => laurate + Glycerol 3-phosphate + 2 H+  (cytosol)
   Genes: BCERE0009_RS08395 or BCERE0009_RS22525

183. Lysophospholipase L2 (2-acylglycerophosphotidate, n-C14:0), EC 3.1.1.5
   2-tetradecanoyl-sn-glycerol 3-phosphate + H2O => Glycerol 3-phosphate + 2 H+ + tetradecanoate (n-C14:0)  (cytosol)
   Genes: BCERE0009_RS22525 or BCERE0009_RS08395

184. Lysophospholipase L2 (2-acylglycerophosphotidate, n-C14:1), EC 3.1.1.5
   2-tetradec-7-enoyl-sn-glycerol 3-phosphate + H2O => Glycerol 3-phosphate + 2 H+ + tetradecenoate (n-C14:1)  (cytosol)
   Genes: BCERE0009_RS08395 or BCERE0009_RS22525

185. Lysophospholipase L2 (2-acylglycerophosphotidate, n-C16:0), EC 3.1.1.5
   2-hexadecanoyl-sn-glycerol 3-phosphate + H2O => Glycerol 3-phosphate + 2 H+ + Hexadecanoate (n-C16:0)  (cytosol)
   Genes: BCERE0009_RS22525 or BCERE0009_RS08395

186. Lysophospholipase L2 (2-acylglycerophosphotidate, n-C16:1), EC 3.1.1.5
   2-hexadec-9-enoyl-sn-glycerol 3-phosphate + H2O => Glycerol 3-phosphate + 2 H+ + Hexadecenoate (n-C16:1)  (cytosol)
   Genes: BCERE0009_RS22525 or BCERE0009_RS08395

187. Lysophospholipase L2 (2-acylglycerophosphotidate, n-C18:0), EC 3.1.1.5
   2-octadecanoyl-sn-glycerol 3-phosphate + H2O => Glycerol 3-phosphate + 2 H+ + octadecanoate (n-C18:0)  (cytosol)
   Genes: BCERE0009_RS22525 or BCERE0009_RS08395

188. Lysophospholipase L2 (2-acylglycerophosphotidate, n-C18:1), EC 3.1.1.5
   2-octadec-11-enoyl-sn-glycerol 3-phosphate + H2O => Glycerol 3-phosphate + 2 H+ + octadecenoate (n-C18:1)  (cytosol)
   Genes: BCERE0009_RS22525 or BCERE0009_RS08395

189. Lysophospholipase L2 (2-acylglycerophosphoethanolamine, n-C12:0), EC 3.1.1.5
   2-Acyl-sn-glycero-3-phosphoethanolamine (n-C12:0) + H2O => laurate + sn-Glycero-3-phosphoethanolamine + H+  (cytosol)
   Genes: BCERE0009_RS22525 or BCERE0009_RS08395

190. Lysophospholipase L2 (2-acylglycerophosphoethanolamine, n-C14:0), EC 3.1.1.5
   2-Acyl-sn-glycero-3-phosphoethanolamine (n-C14:0) + H2O => sn-Glycero-3-phosphoethanolamine + H+ + tetradecanoate (n-C14:0)  (cytosol)
   Genes: BCERE0009_RS22525 or BCERE0009_RS08395

191. Lysophospholipase L2 (2-acylglycerophosphoethanolamine, n-C14:1), EC 3.1.1.5
   2-Acyl-sn-glycero-3-phosphoethanolamine (n-C14:1) + H2O => sn-Glycero-3-phosphoethanolamine + H+ + tetradecenoate (n-C14:1)  (cytosol)
   Genes: BCERE0009_RS08395 or BCERE0009_RS22525

192. Lysophospholipase L2 (2-acylglycerophosphoethanolamine, n-C16:0), EC 3.1.1.5
   2-Acyl-sn-glycero-3-phosphoethanolamine (n-C16:0) + H2O => sn-Glycero-3-phosphoethanolamine + H+ + Hexadecanoate (n-C16:0)  (cytosol)
   Genes: BCERE0009_RS22525 or BCERE0009_RS08395

193. Lysophospholipase L2 (2-acylglycerophosphoethanolamine, n-C16:1), EC 3.1.1.5
   2-Acyl-sn-glycero-3-phosphoethanolamine (n-C16:1) + H2O => sn-Glycero-3-phosphoethanolamine + H+ + Hexadecenoate (n-C16:1)  (cytosol)
   Genes: BCERE0009_RS08395 or BCERE0009_RS22525

194. Lysophospholipase L2 (2-acylglycerophosphoethanolamine, n-C18:0), EC 3.1.1.5
   2-Acyl-sn-glycero-3-phosphoethanolamine (n-C18:0) + H2O => sn-Glycero-3-phosphoethanolamine + H+ + octadecanoate (n-C18:0)  (cytosol)
   Genes: BCERE0009_RS22525 or BCERE0009_RS08395

195. Lysophospholipase L2 (2-acylglycerophosphoethanolamine, n-C18:1), EC 3.1.1.5
   2-Acyl-sn-glycero-3-phosphoethanolamine (n-C18:1) + H2O => sn-Glycero-3-phosphoethanolamine + H+ + octadecenoate (n-C18:1)  (cytosol)
   Genes: BCERE0009_RS22525 or BCERE0009_RS08395

196. Lysophospholipase L2 (2-acylglycerophosphoglycerol, n-C12:0), EC 3.1.1.5
   2-Acyl-sn-glycero-3-phosphoglycerol (n-C12:0) + H2O => laurate + Glycerophosphoglycerol + H+  (cytosol)
   Genes: BCERE0009_RS22525 or BCERE0009_RS08395

197. Lysophospholipase L2 (2-acylglycerophosphoglycerol, n-C14:0), EC 3.1.1.5
   2-Acyl-sn-glycero-3-phosphoglycerol (n-C14:0) + H2O => Glycerophosphoglycerol + H+ + tetradecanoate (n-C14:0)  (cytosol)
   Genes: BCERE0009_RS08395 or BCERE0009_RS22525

198. Lysophospholipase L2 (2-acylglycerophosphoglycerol, n-C14:1), EC 3.1.1.5
   2-Acyl-sn-glycero-3-phosphoglycerol (n-C14:1) + H2O => Glycerophosphoglycerol + H+ + tetradecenoate (n-C14:1)  (cytosol)
   Genes: BCERE0009_RS22525 or BCERE0009_RS08395

199. Lysophospholipase L2 (2-acylglycerophosphoglycerol, n-C16:0), EC 3.1.1.5
   2-Acyl-sn-glycero-3-phosphoglycerol (n-C16:0) + H2O => Glycerophosphoglycerol + H+ + Hexadecanoate (n-C16:0)  (cytosol)
   Genes: BCERE0009_RS22525 or BCERE0009_RS08395

200. Lysophospholipase L2 (2-acylglycerophosphoglycerol, n-C16:1), EC 3.1.1.5
   2-Acyl-sn-glycero-3-phosphoglycerol (n-C16:1) + H2O => Glycerophosphoglycerol + H+ + Hexadecenoate (n-C16:1)  (cytosol)
   Genes: BCERE0009_RS08395 or BCERE0009_RS22525

201. Lysophospholipase L2 (2-acylglycerophosphoglycerol, n-C18:0), EC 3.1.1.5
   2-Acyl-sn-glycero-3-phosphoglycerol (n-C18:0) + H2O => Glycerophosphoglycerol + H+ + octadecanoate (n-C18:0)  (cytosol)
   Genes: BCERE0009_RS22525 or BCERE0009_RS08395

202. Lysophospholipase L2 (2-acylglycerophosphoglycerol, n-C18:1), EC 3.1.1.5
   2-Acyl-sn-glycero-3-phosphoglycerol (n-C18:1) + H2O => Glycerophosphoglycerol + H+ + octadecenoate (n-C18:1)  (cytosol)
   Genes: BCERE0009_RS22525 or BCERE0009_RS08395

203. CTP:N-methylethanolamine-phosphate cytidylyltransferase
   N-methylethanolaminium phosphate(1-) + CTP + H+ <=> CDP-N-methylethanolamine + Diphosphate  (cytosol)
   Genes: WP_000288300.1 or BCERE0009_RS00675